# De Novo Triacylglycerol Biosynthesis TG(18:3(9Z,12Z,15Z)/18:3(9Z,12Z,15Z)/20:3(5Z,8Z,11Z)) (SMP0067078, PW068088)

Organism: Mus musculus
Category: Metabolite Pathway / Metabolic

## Description
A triglyceride (TG, triacylglycerol, TAG, or triacylglyceride) is an ester derived from glycerol and three fatty acids. Triglycerides are the main constituents of body fat in humans and other animals, as well as vegetable fat. They are also present in the blood to enable the bidirectional transference of adipose fat and blood glucose from the liver, and are a major component of human skin oils (Wikipedia). De novo biosynthesis of triglycerides is also known as the phosphatidic acid pathway, and it is mainly associated with the liver and adipose tissue. All membrane-localized enzymes are coloured dark green in the image. First, dihydroxyacetone phosphate (or glycerone phosphate) from glycolysis is used by the cytosolic enzyme glycerol-3-phosphate dehydrogenase [NAD(+)] to synthesize sn-glycerol 3-phosphate. Second, the mitochondrial outer membrane enzyme glycerol-3-phosphate acyltransferase esterifies an acyl-group to the sn-1 position of sn-glycerol 3-phosphate to form 1-acyl-sn-glycerol 3-phosphate (lysophosphatidic acid or LPA). The next three steps are localized to the endoplasmic reticulum membrane. The enzyme 1-acyl-sn-glycerol-3-phosphate acyltransferase converts LPA into phosphatidic acid (1,2-diacyl-sn-glycerol 3-phosphate) by esterifying an acyl-group to the sn-2 position of the glycerol backbone. Next, magnesium-dependent phosphatidate phosphatase catalyzes the conversion of phosphatidic acid into diacylglycerol. Last, the enzyme diacylglycerol O-acyltransferase synthesizes triacylglycerol from diacylglycerol and a fatty acyl-CoA.

## Proteins
Diacylglycerol O-acyltransferase 1 (Dgat1, Q9Z2A7); Glycerol-3-phosphate acyltransferase 1, mitochondrial (Gpam, Q61586); Phosphatidate phosphatase LPIN1 (Lpin1, Q91ZP3); 1-acyl-sn-glycerol-3-phosphate acyltransferase beta (Agpat2, Q8K3K7); Glycerol-3-phosphate dehydrogenase [NAD(+)], cytoplasmic (Gpd1, P13707)

## Metabolites
Coenzyme A; DG(18:3(9Z,12Z,15Z)/18:3(9Z,12Z,15Z)/0:0); Dihydroxyacetone phosphate; Glycerol 3-phosphate; Hydrogen Ion; LPA(18:3(9Z,12Z,15Z)/0:0); Meadoyl-CoA; NAD; NADH; PA(18:3(9Z,12Z,15Z)/18:3(9Z,12Z,15Z)); Phosphate; TG(18:3(9Z,12Z,15Z)/18:3(9Z,12Z,15Z)/20:3(5Z,8Z,11Z)); Water; alpha-Linolenoyl-CoA

## Reactions
1. NADH + Dihydroxyacetone phosphate + Hydrogen Ion => NAD + Glycerol 3-phosphate; catalysed by Glycerol-3-phosphate dehydrogenase [NAD(+)], cytoplasmic (Gpd1)
2. alpha-Linolenoyl-CoA + Glycerol 3-phosphate => Coenzyme A + LPA(18:3(9Z,12Z,15Z)/0:0); catalysed by Glycerol-3-phosphate acyltransferase 1, mitochondrial (Gpam)
3. Transport: LPA(18:3(9Z,12Z,15Z)/0:0) [Mitochondrial Outer Membrane] => LPA(18:3(9Z,12Z,15Z)/0:0) [Endoplasmic Reticulum Membrane]
4. alpha-Linolenoyl-CoA + LPA(18:3(9Z,12Z,15Z)/0:0) => Coenzyme A + PA(18:3(9Z,12Z,15Z)/18:3(9Z,12Z,15Z)); catalysed by 1-acyl-sn-glycerol-3-phosphate acyltransferase beta (Agpat2)
5. Water + PA(18:3(9Z,12Z,15Z)/18:3(9Z,12Z,15Z)) => DG(18:3(9Z,12Z,15Z)/18:3(9Z,12Z,15Z)/0:0) + Phosphate; catalysed by Phosphatidate phosphatase LPIN1 (Lpin1)
6. Meadoyl-CoA + DG(18:3(9Z,12Z,15Z)/18:3(9Z,12Z,15Z)/0:0) => Coenzyme A + TG(18:3(9Z,12Z,15Z)/18:3(9Z,12Z,15Z)/20:3(5Z,8Z,11Z)); catalysed by Diacylglycerol O-acyltransferase 1 (Dgat1)

## Linked pathways
Glycolysis via Dihydroxyacetone phosphate

## References
PMID 8944226, PMID 3027100, PMID 3755721, PMID 3015943, PMID 11792863, PMID 11138012, PMID 16141072